One subsystem of Filifactor alocis ATCC 35896 (cgj-tang/MAMBO_MCMC_run), a genome-scale metabolic model of Filifactor alocis ATCC 35896: 9 reactions and 106 genes.
The model file names no subsystems; reactions are grouped by the subsystem or pathway that their identifiers have in BiGG, VMH, KEGG or MetaCyc, so a group may be only a fragment of its pathway.

reaction | equation | compartment | EC | gene rule | PMID
DM atp(c) | ATP + Water → ADP + proton + hydrogenphosphate | cytosol | - | - | -
DNA replication | → DNA replication | cytosol | - | g.26890.CDS.1769 [g333] and Unknown [g4] and g.26890.CDS.1566 [g334] and g.26890.CDS.1360 [g335] and g.26890.CDS.395 [g336] and Unknown [g4] and g.26890.CDS.904 [g337] and g.26890.CDS.1399 [g338] and g.26890.CDS.67 [g339] and g.26890.CDS.121 [g340] and Unknown [g4] and g.26890.CDS.628 [g341] and g.26890.CDS.808 [g342] and g.26890.CDS.225 [g343] and g.26890.CDS.233 [g344] and Unknown [g4] and g.26890.CDS.261 [g345] and g.26890.CDS.775 [g346] and (g.26890.CDS.393 [g347] or g.26890.CDS.135 [g348]) and g.26890.CDS.812 [g349] and g.26890.CDS.773 [g350] and g.26890.CDS.381 [g351] and g.26890.CDS.1750 [g352] | -
Protein biosynthesis | → Protein biosynthesis | cytosol | - | g.26890.CDS.276 [g353] and g.26890.CDS.1517 [g354] and Unknown [g4] and g.26890.CDS.234 [g355] and g.26890.CDS.1018 [g356] and g.26890.CDS.707 [g357] and g.26890.CDS.248 [g358] and g.26890.CDS.1531 [g359] and g.26890.CDS.267 [g360] and g.26890.CDS.1312 [g361] and g.26890.CDS.1572 [g362] and g.26890.CDS.1404 [g363] and g.26890.CDS.61 [g364] and g.26890.CDS.1262 [g365] and g.26890.CDS.730 [g366] and g.26890.CDS.273 [g367] and g.26890.CDS.1669 [g368] and g.26890.CDS.1800 [g369] and g.26890.CDS.213 [g370] and g.26890.CDS.493 [g371] and g.26890.CDS.597 [g372] and g.26890.CDS.1238 [g373] and g.26890.CDS.1461 [g374] and g.26890.CDS.625 [g375] and g.26890.CDS.1663 [g376] and g.26890.CDS.60 [g377] and g.26890.CDS.1201 [g378] and g.26890.CDS.824 [g379] and g.26890.CDS.638 [g380] and g.26890.CDS.1723 [g381] and g.26890.CDS.1456 [g382] and g.26890.CDS.1175 [g383] and g.26890.CDS.1494 [g384] and g.26890.CDS.969 [g385] and g.26890.CDS.1758 [g386] and g.26890.CDS.805 [g387] and g.26890.CDS.992 [g388] and g.26890.CDS.72 [g389] and g.26890.CDS.960 [g390] and g.26890.CDS.347 [g391] and g.26890.CDS.1141 [g392] and g.26890.CDS.1250 [g393] and Unknown [g4] and g.26890.CDS.1619 [g394] and g.26890.CDS.1307 [g395] and g.26890.CDS.736 [g396] and Unknown [g4] and g.26890.CDS.462 [g397] and g.26890.CDS.272 [g398] and g.26890.CDS.1323 [g399] and g.26890.CDS.1125 [g400] and g.26890.CDS.1031 [g401] and g.26890.CDS.88 [g402] and g.26890.CDS.203 [g403] and g.26890.CDS.1066 [g404] and g.26890.CDS.1267 [g405] and g.26890.CDS.196 [g406] and g.26890.CDS.199 [g407] and g.26890.CDS.211 [g408] and g.26890.CDS.1375 [g409] and g.26890.CDS.1515 [g410] and g.26890.CDS.150 [g411] and g.26890.CDS.1277 [g412] and (g.26890.CDS.249 [g413] or g.26890.CDS.1361 [g414]) and g.26890.CDS.1042 [g185] and g.26890.CDS.790 [g415] and g.26890.CDS.1626 [g416] and g.26890.CDS.915 [g190] and g.26890.CDS.434 [g417] and g.26890.CDS.590 [g418] and g.26890.CDS.1044 [g419] and g.26890.CDS.1378 [g420] and g.26890.CDS.292 [g421] and g.26890.CDS.817 [g422] and Unknown [g4] and g.26890.CDS.1673 [g423] and g.26890.CDS.1609 [g424] | -
RNA transcription | → RNA transcription | cytosol | - | g.26890.CDS.1023 [g429] and Unknown [g4] and g.26890.CDS.183 [g430] and g.26890.CDS.1502 [g431] and g.26890.CDS.1795 [g432] and g.26890.CDS.1574 [g433] and g.26890.CDS.531 [g434] and g.26890.CDS.97 [g435] and g.26890.CDS.777 [g436] and g.26890.CDS.128 [g437] and g.26890.CDS.1634 [g438] and g.26890.CDS.1525 [g439] and Unknown [g4] | -
Boundary reactions, cytosol, leaves the system: 5-Methylthio-D-ribose; L-homocysteine.
Boundary reactions, cytosol, both ways: 4,5-dihydroxy-2,3-pentanedione; Peptidoglycan polymer (n-1 subunits).
Boundary reactions, extracellular, leaves the system: Lead.

Subsystem: Exchange/demand reaction